One subsystem of TBhypometabat3838Balanced (celawson87/reverseEcology), a genome-scale metabolic model of an organism or community that the file does not name: 18 reactions and 1 gene.

1. aminopeptidase
   H2O + ala-L-Thr-L ⇌ L-Alanine + L-Threonine  (cytoplasm)
   Genes: kb|g.250090.CDS.262

2. aminopeptidase
   H2O + ala-L-glu-L ⇌ L-Alanine + L-Glutamate  (cytoplasm)
   Genes: kb|g.250090.CDS.262

3. aminopeptidase
   H2O + gly-glu-L ⇌ Glycine + L-Glutamate  (cytoplasm)
   Genes: kb|g.250090.CDS.262

4. aminopeptidase, EC 3.4.13.18
   H2O + gly-asp-L ⇌ L-Aspartate + Glycine  (cytoplasm)
   Genes: kb|g.250090.CDS.262

5. Gly-Cys aminopeptidase, EC 3.4.11.2
   H2O + Gly-Cys ⇌ Glycine + L-Cysteine  (cytoplasm)
   Genes: kb|g.250090.CDS.262

6. aminopeptidase
   H2O + gly-asn-L ⇌ Glycine + L-Asparagine  (cytoplasm)
   Genes: kb|g.250090.CDS.262

7. Gly-Leu aminopeptidase, EC 3.4.11.2
   H2O + Gly-Leu ⇌ Glycine + L-Leucine  (cytoplasm)
   Genes: kb|g.250090.CDS.262

8. aminopeptidase, EC 3.4.13.18
   H2O + L-alanylglycine ⇌ L-Alanine + Glycine  (cytoplasm)
   Genes: kb|g.250090.CDS.262

9. membrane alanyl aminopeptidase, EC 3.4.11.2, 3.4.11.1, 3.4.11.23, 3.4.13.3
   H2O + Cys-Gly ⇌ Glycine + L-Cysteine  (cytoplasm)
   Genes: kb|g.250090.CDS.262

10. aminopeptidase, EC 3.4.13.18
   H2O + Gly-Gln ⇌ Glycine + L-Glutamine  (cytoplasm)
   Genes: kb|g.250090.CDS.262

11. Gly-Phe aminopeptidase, EC 3.4.11.2
   H2O + Gly-Phe ⇌ L-Phenylalanine + Glycine  (cytoplasm)
   Genes: kb|g.250090.CDS.262

12. Gly-Try aminopeptidase, EC 3.4.11.2
   H2O + Gly-Tyr ⇌ Glycine + L-Tyrosine  (cytoplasm)
   Genes: kb|g.250090.CDS.262

13. aminopeptidase, EC 3.4.13.18
   H2O + Gly-Met ⇌ L-Methionine + Glycine  (cytoplasm)
   Genes: kb|g.250090.CDS.262

14. aminopeptidase, EC 3.4.13.18
   H2O + Ala-Gln ⇌ L-Alanine + L-Glutamine  (cytoplasm)
   Genes: kb|g.250090.CDS.262

15. aminopeptidase, EC 3.4.13.18
   H2O + ala-L-asp-L ⇌ L-Alanine + L-Aspartate  (cytoplasm)
   Genes: kb|g.250090.CDS.262

16. aminopeptidase, EC 3.4.13.18
   H2O + Ala-His ⇌ L-Alanine + L-Histidine  (cytoplasm)
   Genes: kb|g.250090.CDS.262

17. aminopeptidase
   H2O + gly-pro-L → H+ + Glycine + L-Proline  (cytoplasm)
   Genes: kb|g.250090.CDS.262

18. aminopeptidase, EC 3.4.13.18
   H2O + Ala-Leu → L-Alanine + L-Leucine  (cytoplasm)
   Genes: kb|g.250090.CDS.262

Subsystem: Recycling of Peptidoglycan Amino Acids|Protein degradation